One subsystem of Path2Models BMID000000140818, a genome-scale metabolic model of Bacillus cereus (strain Q1): 81 reactions and 104 genes.
The model assigns no subsystems; reactions are grouped by the KEGG pathway of their KEGG reaction, so a group may be only a fragment of its pathway. Arrows are two-way because the pipeline did not curate directions.

- UDP + ADP <-> ATP + UMP(2-) in the intracellular. ATP:UMP phosphotransferase (EC 2.7.4.14, 2.7.4.22, 2.7.4.25, 2.7.4.4), encoded by BCQ_1810 or BCQ_3610 or BCQ_1566 or MetaCyc_GJ7M_1553_MONOMER or MetaCyc_GJ7M_1797_MONOMER or MetaCyc_GJ7M_3598_MONOMER.
- uracil + 5-phosphoribosyl diphosphate <-> diphosphate(3-) + UMP(2-) in the intracellular. UMP:diphosphate phospho-alpha-D-ribosyltransferase (EC 2.4.2.9), encoded by BCQ_3677 or BCQ_5155 or MetaCyc_GJ7M_3665_MONOMER or MetaCyc_GJ7M_5142_MONOMER.
- orotate + 5-phosphoribosyl diphosphate <-> diphosphate(3-) + orotidine 5'-phosphate(3-) in the intracellular. Orotidine-5'-phosphate:diphosphate phospho-alpha-D-ribosyl-transferase (EC 2.4.2.10), encoded by BCQ_0687 or BCQ_3668 or MetaCyc_GJ7M_675_MONOMER or MetaCyc_GJ7M_3656_MONOMER.
- H(+) + orotidine 5'-phosphate(3-) <-> CO(2) + UMP(2-) in the intracellular. orotidine-5'-phosphate carboxy-lyase (UMP-forming) (EC 4.1.1.23), encoded by BCQ_3669 or MetaCyc_GJ7M_3657_MONOMER.
- H(+) + ADP + UMP(2-) <-> uridine + ATP in the intracellular. ATP:uridine 5'-phosphotransferase (EC 2.7.1.48), encoded by BCQ_2826 or BCQ_2880 or BCQ_4164 or MetaCyc_GJ7M_2608_MONOMER or MetaCyc_GJ7M_2813_MONOMER or MetaCyc_GJ7M_2867_MONOMER or MetaCyc_GJ7M_4152_MONOMER.
- 2 H(+) + UDP + UMP(2-) <-> UTP (3-) + uridine in the intracellular. UTP:uridine 5'-phosphotransferase (EC 2.7.1.48), encoded by BCQ_2826 or BCQ_2880 or BCQ_4164.
- H(+) + uridine + GTP <-> H(+) + GDP(2-) + UMP(2-) in the intracellular. GTP:uridine 5'-phosphotransferase (EC 2.7.1.48), encoded by BCQ_2826 or BCQ_2880 or BCQ_4164 or MetaCyc_GJ7M_2608_MONOMER or MetaCyc_GJ7M_2813_MONOMER or MetaCyc_GJ7M_2867_MONOMER or MetaCyc_GJ7M_4152_MONOMER.
- H(+) + cytidine + GTP <-> H(+) + GDP(2-) + CMP in the intracellular. GTP:cytidine 5'-phosphotransferase (EC 2.7.1.-, 2.7.1.48), encoded by BCQ_2826 or BCQ_2880 or BCQ_4164.
- 2 H(+) + UMP(2-) + IDP <-> uridine + ITP(3-) in the intracellular. ITP:uridine 5'-phosphotransferase (EC 2.7.1.48), encoded by BCQ_2826 or BCQ_2880 or BCQ_4164.
- 2 H(+) + CMP + IDP <-> cytidine + ITP(3-) in the intracellular. ITP:cytidine 5'-phosphotransferase (EC 2.7.1.48), encoded by BCQ_2826 or BCQ_2880 or BCQ_4164.
- H(+) + CMP + ADP <-> ATP + cytidine in the intracellular. ATP:cytidine 5'-phosphotransferase (EC 2.7.1.-, 2.7.1.48, 2.7.1.76), encoded by BCQ_2826 or BCQ_2880 or BCQ_4164.
- 2 H(+) + UDP + CMP <-> UTP (3-) + cytidine in the intracellular. UTP:cytidine 5'-phosphotransferase (EC 2.7.1.48), encoded by BCQ_2826 or BCQ_2880 or BCQ_4164.
- H(+) + CMP + dADP <-> dATP + cytidine in the intracellular. dATP:cytidine 5'-phosphotransferase (EC 2.7.1.48), encoded by BCQ_2826 or BCQ_2880 or BCQ_4164.
- 2 H(+) + CMP + dGDP <-> cytidine + dGTP(3-) in the intracellular. dGTP:cytidine 5'-phosphotransferase (EC 2.7.1.48), encoded by BCQ_2826 or BCQ_2880 or BCQ_4164.
- 2 H(+) + dTDP + CMP <-> cytidine + dTTP(3-) in the intracellular. dTTP:cytidine 5'-phosphotransferase (EC 2.7.1.48), encoded by BCQ_2826 or BCQ_2880 or BCQ_4164.
- 2 H(+) + CMP + dCDP <-> cytidine + dCTP(3-) in the intracellular. dCTP:cytidine 5'-phosphotransferase (EC 2.7.1.48), encoded by BCQ_2826 or BCQ_2880 or BCQ_4164.
- 2 H(+) + CMP + dUDP <-> cytidine + dUTP(3-) in the intracellular. dUTP:cytidine 5'-phosphotransferase (EC 2.7.1.48), encoded by BCQ_2826 or BCQ_2880 or BCQ_4164.
- H2O + CMP <-> cytidine + phosphate in the intracellular. Cytidine-5'-monophosphate phosphohydrolase (EC 3.1.3.1, 3.1.3.2, 3.1.3.5), encoded by BCQ_2964 or BCQ_3891.
- H(+) + H2O + cytidine <-> NH4(+) + uridine in the intracellular. Cytidine aminohydrolase (EC 3.5.4.5), encoded by BCQ_1890 or BCQ_2691 or BCQ_3435 or BCQ_4087 or MetaCyc_GJ7M_1877_MONOMER or MetaCyc_GJ7M_3422_MONOMER or MetaCyc_GJ7M_4075_MONOMER.
- 2 H(+) + CTP(3-) + ADP + phosphate <-> UTP (3-) + NH4(+) + ATP in the intracellular. UTP:ammonia ligase (ADP-forming) (EC 6.3.4.2), encoded by BCQ_5179.
- H(+) + H2O + dCMP(2-) <-> NH4(+) + dUMP in the intracellular. dCMP aminohydrolase (EC 3.5.4.12, 3.5.4.14), encoded by BCQ_4112.
- H2O + dUTP(3-) <-> H(+) + diphosphate(3-) + dUMP in the intracellular. dUTP nucleotidohydrolase (EC 3.6.1.19, 3.6.1.23), encoded by BCQ_4923 or BCQ_4285.
- dUDP + ADP <-> dUMP + ATP in the intracellular. ATP:dUMP phosphotransferase (EC 2.7.4.14, 2.7.4.22, 2.7.4.25, 2.7.4.4, 2.7.4.9, 2.7.4.-), encoded by BCQ_0037.
- H(+) + dUMP + ADP <-> ATP + 2'-deoxyuridine in the intracellular. ATP:deoxyuridine 5'-phosphotransferase (EC 2.7.1.21, 2.7.1.76), encoded by BCQ_5171 or MetaCyc_GJ7M_2612_MONOMER or MetaCyc_GJ7M_5158_MONOMER.
- H(+) + H2O + 2'-deoxycytidine <-> NH4(+) + 2'-deoxyuridine in the intracellular. Deoxycytidine aminohydrolase (EC 3.5.4.14, 3.5.4.5), encoded by BCQ_1890 or BCQ_2691 or BCQ_3435 or BCQ_4087.
- 2'-deoxyuridine + phosphate <-> uracil + 2-deoxy-alpha-D-ribose 1-phosphate(2-) in the intracellular. deoxyuridine:orthophosphate 2-deoxy-D-ribosyltransferase (EC 2.4.2.1, 2.4.2.2, 2.4.2.23, 2.4.2.4), encoded by BCQ_1533 or BCQ_3877 or MetaCyc_GJ7M_1876_MONOMER or MetaCyc_GJ7M_3864_MONOMER.
- thymidine + phosphate <-> thymine + 2-deoxy-alpha-D-ribose 1-phosphate(2-) in the intracellular. thymidine:phosphate deoxy-alpha-D-ribosyltransferase (EC 2.4.2.2, 2.4.2.4), encoded by MetaCyc_GJ7M_1876_MONOMER or MetaCyc_GJ7M_3864_MONOMER.
- H(+) + NADH(2-) + thymine <-> 5,6-dihydrothymine + NAD(+) in the intracellular. 5,6-Dihydrothymine:NAD+ oxidoreductase (EC 1.3.1.1), encoded by MetaCyc_GJ7M_2999_MONOMER.
- H(+) + NADH(2-) + orotate <-> (S)-dihydroorotate + NAD(+) in the intracellular. (S)-dihydroorotate:NAD+ oxidoreductase (EC 1.3.1.14, 1.3.3.2, 1.3.99.11), encoded by BCQ_3670 or MetaCyc_GJ7M_3658_MONOMER or MetaCyc_GJ7M_3659_MONOMER.
- H2O + (S)-dihydroorotate <-> H(+) + N-carbamoyl-L-aspartate(2-) in the intracellular. (S)-dihydroorotate amidohydrolase (EC 3.5.2.3), encoded by BCQ_3674 or BCQ_4664 or MetaCyc_GJ7M_3662_MONOMER or MetaCyc_GJ7M_4652_MONOMER.
- H(+) + N-carbamoyl-L-aspartate(2-) + phosphate <-> carbamoyl phosphate(2-) + L-aspartate(1-) in the intracellular. carbamoyl-phosphate:L-aspartate carbamoyltransferase (EC 2.1.3.2), encoded by BCQ_3675 or MetaCyc_GJ7M_3663_MONOMER.
- H2O + 2 ATP + L-glutamine zwitterion + bicarbonate <-> 2 H(+) + carbamoyl phosphate(2-) + 2 ADP + L-glutamate + phosphate in the intracellular. hydrogen-carbonate:L-glutamine amido-ligase (ADP-forming, carbamate-phosphorylating) (EC 6.3.5.5), encoded by BCQ_3672 or BCQ_3673 or MetaCyc_GJ7M_3026_MONOMER or MetaCyc_GJ7M_3660_MONOMER or MetaCyc_GJ7M_3661_MONOMER.
- 2 H(+) + CTP(3-) + ADP + L-glutamate + phosphate <-> UTP (3-) + H2O + ATP + L-glutamine zwitterion in the intracellular. UTP:L-glutamine amido-ligase (ADP-forming) (EC 6.3.4.2), encoded by BCQ_5179 or MetaCyc_GJ7M_5166_MONOMER.
- diphosphate(3-) + A 3'-phosphopolynucleotide <-> UTP (3-) + A 3'-phosphopolynucleotide in the intracellular. UTP:RNA uridylyltransferase (EC 2.7.7.48, 2.7.7.52, 2.7.7.6), encoded by BCQ_0115 or BCQ_0116 or BCQ_0150 or BCQ_3655 or BCQ_5180.
- UDP + A 3'-phosphopolynucleotide <-> A 3'-phosphopolynucleotide + phosphate in the intracellular. polyribonucleotide:phosphate uridylyltransferase (EC 2.7.7.8), encoded by BCQ_3592.
- A 3'-phosphopolynucleotide + CTP(3-) <-> diphosphate(3-) + A 3'-phosphopolynucleotide in the intracellular. CTP:RNA cytidylyltransferase (DNA-directed) (EC 2.7.7.48, 2.7.7.6), encoded by BCQ_0115 or BCQ_0116 or BCQ_0150 or BCQ_3655 or BCQ_5180.
- CDP + A 3'-phosphopolynucleotide <-> A 3'-phosphopolynucleotide + phosphate in the intracellular. polyribonucleotide:phosphate cytidylyltransferase (EC 2.7.7.8), encoded by BCQ_3592.
- diphosphate(3-) + DNA <-> dCTP(3-) + DNA in the intracellular. Deoxycytidine triphosphate:DNA deoxynucleotidyltransferase (DNA-directed) (EC 2.7.7.7), encoded by BCQ_0002 or BCQ_0025 or BCQ_0038 or BCQ_2544 or BCQ_3405 or BCQ_3602 or BCQ_4109 or BCQ_4390 or BCQ_4408 or BCQ_PI001 or BCQ_PT05.
- 2 H(+) + dCDP + UMP(2-) <-> uridine + dCTP(3-) in the intracellular. dCTP:uridine 5'-phosphotransferase (EC 2.7.1.48), encoded by BCQ_2826 or BCQ_2880 or BCQ_4164.
- thioredoxin + CTP(3-) <-> thioredoxin disulfide + H2O + dCTP(3-) in the intracellular. 2'-Deoxyuridine 5'-triphosphate:oxydized-thioredoxin 2'-oxidoreductase (EC 1.17.4.2), encoded by BCQ_3396.
- H(+) + ATP + dCDP <-> dCTP(3-) + ADP in the intracellular. ATP:dCDP phosphotransferase (EC 2.7.4.6), encoded by BCQ_1584 or MetaCyc_GJ7M_1571_MONOMER.
- H(+) + H2O + dCTP(3-) <-> NH4(+) + dUTP(3-) in the intracellular. dCTP aminohydrolase (EC 3.5.4.13, 3.5.4.14), no gene assigned.
- 2 H(+) + dUDP + UMP(2-) <-> uridine + dUTP(3-) in the intracellular. dUTP:uridine 5'-phosphotransferase (EC 2.7.1.48), encoded by BCQ_2826 or BCQ_2880 or BCQ_4164.
- thioredoxin disulfide + H2O + dUTP(3-) <-> UTP (3-) + thioredoxin in the intracellular. 2'-Deoxyuridine 5'-triphosphate:oxydized-thioredoxin 2'-oxidoreductase (EC 1.17.4.2), encoded by BCQ_3396.
- thioredoxin + UDP <-> thioredoxin disulfide + H2O + dUDP in the intracellular. 2'-Deoxyuridine 5'-diphosphate:oxidized-thioredoxin 2'-oxidoreductase (EC 1.17.4.1), encoded by BCQ_1424 or BCQ_1425 or BCQ_1426 or MetaCyc_GJ7M_1413_MONOMER or MetaCyc_GJ7M_1415_MONOMER.
- H(+) + ATP + dUDP <-> dUTP(3-) + ADP in the intracellular. ATP:dUDP phosphotransferase (EC 2.7.4.6), encoded by BCQ_1584 or MetaCyc_GJ7M_1571_MONOMER.
- H(+) + thioredoxin disulfide + NADPH <-> thioredoxin + NADP(+) in the intracellular. NADPH:oxidized-thioredoxin oxidoreductase (EC 1.6.4.5, 1.8.1.9), encoded by BCQ_0424 or BCQ_1564 or BCQ_4748 or BCQ_4979 or MetaCyc_GJ7M_414_MONOMER or MetaCyc_GJ7M_1551_MONOMER or MetaCyc_GJ7M_4735_MONOMER.
- thioredoxin + CDP <-> thioredoxin disulfide + H2O + dCDP in the intracellular. 2'-Deoxycytidine diphosphate:oxidized-thioredoxin 2'-oxidoreductase (EC 1.17.4.1), encoded by BCQ_1424 or BCQ_1425 or BCQ_1426 or MetaCyc_GJ7M_1413_MONOMER or MetaCyc_GJ7M_1415_MONOMER.
- dCDP + ADP <-> dCMP(2-) + ATP in the intracellular. ATP:dCMP phosphotransferase (EC 2.7.4.14, 2.7.4.25, 2.7.4.-), encoded by BCQ_1566 or MetaCyc_GJ7M_1553_MONOMER.
- H(+) + dCMP(2-) + ADP <-> ATP + 2'-deoxycytidine in the intracellular. ATP:deoxycitidine 5'-phosphotransferase (EC 2.7.1.145, 2.7.1.21, 2.7.1.74, 2.7.1.76), encoded by BCQ_0021.
- H2O + dCMP(2-) <-> 2'-deoxycytidine + phosphate in the intracellular. 2'-Deoxycytidine 5'-monophosphate phosphohydrolase (EC 3.1.3.-, 3.1.3.5), encoded by BCQ_2964 or BCQ_3891.
- H2O + dCDP <-> H(+) + dCMP(2-) + phosphate in the intracellular. dCDP nucleotidohydrolase (EC 3.6.1.12, 3.6.1.15, 3.6.1.19, 3.6.1.6, 3.6.1.9), encoded by BCQ_1566.
- H(+) + UDP + ATP <-> UTP (3-) + ADP in the intracellular. ATP:UDP phosphotransferase (EC 2.7.4.6), encoded by BCQ_1584 or MetaCyc_GJ7M_1571_MONOMER.
- H(+) + diphosphate(3-) + UMP(2-) <-> UTP (3-) + H2O in the intracellular. Uridine triphosphate pyrophosphohydrolase (EC 3.1.3.31, 3.1.4.1, 3.6.1.19, 3.6.1.23, 3.6.1.8, 3.6.1.9), encoded by BCQ_4285.
- H(+) + H(+) + UDP + phosphate <-> UTP (3-) + H2O in the intracellular. UTP phosphohydrolase (EC 3.1.3.31, 3.1.3.8, 3.6.1.15, 3.6.1.28, 3.6.1.3, 3.6.1.39, 3.6.1.5, 3.6.1.6, 3.6.1.9, 3.6.3.44, 3.6.4.1, 3.6.4.12, 3.6.4.13, 3.6.4.2, 3.6.4.8, 3.6.4.9), encoded by MetaCyc_GJ7M_4273_MONOMER.
- H(+) + dADP + UMP(2-) <-> dATP + uridine in the intracellular. dATP:uridine 5'-phosphotransferase (EC 2.7.1.48), encoded by BCQ_2826 or BCQ_2880 or BCQ_4164.
- 2 H(+) + dGDP + UMP(2-) <-> uridine + dGTP(3-) in the intracellular. dGTP:uridine 5'-phosphotransferase (EC 2.7.1.48), encoded by BCQ_2826 or BCQ_2880 or BCQ_4164.
- 2 H(+) + dTDP + UMP(2-) <-> uridine + dTTP(3-) in the intracellular. dTTP:uridine 5'-phosphotransferase (EC 2.7.1.48), encoded by BCQ_2826 or BCQ_2880 or BCQ_4164.
- diphosphate(3-) + DNA <-> dTTP(3-) + DNA in the intracellular. deoxythymidine triphosphate:DNA deoxynucleotidyltransferase (DNA-directed) (EC 2.7.7.7), encoded by BCQ_0002 or BCQ_0025 or BCQ_0038 or BCQ_2544 or BCQ_3405 or BCQ_3602 or BCQ_4109 or BCQ_4390 or BCQ_4408 or BCQ_PI001 or BCQ_PT05.
- H(+) + dTDP + ATP <-> dTTP(3-) + ADP in the intracellular. ATP:dTDP phosphotransferase (EC 2.7.4.6), encoded by BCQ_1584 or MetaCyc_GJ7M_1571_MONOMER.
- H2O + UMP(2-) <-> uridine + phosphate in the intracellular. Uridine 5'-monophosphate phosphohydrolase (EC 3.1.3.1, 3.1.3.2, 3.1.3.25, 3.1.3.31, 3.1.3.5, 3.1.4.16), encoded by BCQ_2964 or BCQ_3891.
- uridine + phosphate <-> uracil + alpha-D-ribose 1-phosphate(2-) in the intracellular. Uridine:phosphate alpha-D-ribosyltransferase (EC 2.4.2.2, 2.4.2.3), encoded by MetaCyc_GJ7M_1876_MONOMER or MetaCyc_GJ7M_3864_MONOMER.
- cytidine + phosphate <-> alpha-D-ribose 1-phosphate(2-) + cytosine in the intracellular. Cytidine:orthophosphate alpha-D-ribosyltransferase (EC 2.4.2.2), encoded by BCQ_1889 or BCQ_3876.
- H2O + cytidine <-> beta-D-ribose + cytosine in the intracellular. Cytidine ribohydrolase (EC 3.2.2.1, 3.2.2.3, 3.2.2.8), encoded by BCQ_1889 or BCQ_3876.
- H(+) + H2O + cytosine <-> NH4(+) + uracil in the intracellular. Cytosine aminohydrolase (EC 3.5.4.1), no gene assigned.
- H(+) + NADH(2-) + uracil <-> 5,6-dihydrouracil + NAD(+) in the intracellular. 5,6-Dihydrouracil:NAD+ oxidoreductase (EC 1.3.1.1), encoded by MetaCyc_GJ7M_2999_MONOMER.
- H2O + pseudouridine 5'-phosphate(2-) <-> uracil + D-ribose 5-phosphate in the intracellular. uracil hydro-lyase (adding D-ribose 5-phosphate;pseudouridine-5'-phosphate-forming) (EC 3.2.-.-, 4.2.1.70), encoded by MetaCyc_GJ7M_1254_MONOMER or MetaCyc_GJ7M_2300_MONOMER or MetaCyc_GJ7M_4507_MONOMER.
- orotate + succinate(2-) <-> (S)-dihydroorotate + fumarate(2-) in the intracellular. (S)-dihydroorotate:fumarate oxidoreductase (EC 1.3.98.1), encoded by BCQ_3670.
- orotate + a quinol <-> a quinone + (S)-dihydroorotate in the intracellular. (S)-dihydroorotate:quinone oxidoreductase (EC 1.3.5.2), encoded by BCQ_3670.
- (6R)-5,10-methylenetetrahydrofolate + dUMP <-> dTMP + dihydrofolate(2-) in the intracellular. 5,10-Methylenetetrahydrofolate:dUMP C-methyltransferase (EC 2.1.1.45), encoded by BCQ_2174 or MetaCyc_GJ7M_2161_MONOMER.
- dTDP + ADP <-> dTMP + ATP in the intracellular. ATP:dTMP phosphotransferase (EC 2.7.4.12, 2.7.4.9), encoded by BCQ_0037 or MetaCyc_GJ7M_35_MONOMER.
- H2O + dTMP <-> thymidine + phosphate in the intracellular. Thymidylate 5'-phosphohydrolase (EC 3.1.3.35, 3.1.3.5), encoded by BCQ_2964 or BCQ_3891.
- H(+) + dTMP + ADP <-> ATP + thymidine in the intracellular. ATP:thymidine 5'-phosphotransferase (EC 2.7.1.21), encoded by BCQ_5171 or MetaCyc_GJ7M_2612_MONOMER or MetaCyc_GJ7M_5158_MONOMER.
- UDP + H2O <-> H(+) + UMP(2-) + phosphate in the intracellular. UDP phosphohydrolase (EC 3.1.3.31, 3.6.1.15, 3.6.1.22, 3.6.1.42, 3.6.1.5, 3.6.1.6, 3.6.1.9, 3.6.4.9), no gene assigned.
- H2O + 2',3'-cyclic UMP <-> H(+) + 3'-UMP in the intracellular. 2',3'-Cyclic UMP 3'-nucleotidohydrolase (EC 3.1.4.16), encoded by BCQ_3491 or BCQ_3913.
- H2O + 2',3'-cyclic CMP <-> H(+) + 3'-CMP in the intracellular. 2',3'-Cyclic CMP 3'-nucleotidohydrolase (EC 3.1.4.16), encoded by BCQ_3491 or BCQ_3913.
- H(+) + pseudouridine 5'-phosphate(2-) + ADP <-> ATP + pseudouridine in the intracellular. ATP:pseudouridine 5'-phosphotransferase (EC 2.7.1.83), no gene assigned.
- H(+) + CDP + ATP <-> CTP(3-) + ADP in the intracellular. ATP:CDP phosphotransferase (EC 2.7.4.3, 2.7.4.6), encoded by BCQ_1584 or MetaCyc_GJ7M_1571_MONOMER.
- H2O + CTP(3-) <-> H(+) + CDP + phosphate in the intracellular. CTP phosphohydrolase (EC 3.1.3.2, 3.1.3.8, 3.1.4.16, 3.1.4.37, 3.6.1.15, 3.6.1.28, 3.6.1.3, 3.6.1.5, 3.6.1.6, 3.6.1.9, 3.6.3.44, 3.6.4.1, 3.6.4.12, 3.6.4.13, 3.6.4.2, 3.6.4.8, 3.6.4.9), no gene assigned.
- CDP + ADP <-> ATP + CMP in the intracellular. ATP:CMP phosphotransferase (EC 2.7.4.14, 2.7.4.25, 2.7.4.3), encoded by BCQ_1566 or MetaCyc_GJ7M_1553_MONOMER.
- H2O + CDP <-> H(+) + CMP + phosphate in the intracellular. CDP phosphohydrolase (EC 3.1.3.2, 3.1.3.31, 3.1.4.16, 3.1.4.37, 3.6.1.15, 3.6.1.5, 3.6.1.6, 3.6.1.9, 3.6.4.9), no gene assigned.

Genes: BCQ_1424, BCQ_1425, BCQ_1426, MetaCyc_GJ7M_1413_MONOMER, MetaCyc_GJ7M_1415_MONOMER, BCQ_1810, BCQ_3610, BCQ_1566, MetaCyc_GJ7M_1553_MONOMER, MetaCyc_GJ7M_1797_MONOMER, MetaCyc_GJ7M_3598_MONOMER, BCQ_3672, BCQ_3673, MetaCyc_GJ7M_3026_MONOMER, MetaCyc_GJ7M_3660_MONOMER, MetaCyc_GJ7M_3661_MONOMER, BCQ_3675, MetaCyc_GJ7M_3663_MONOMER, BCQ_3674, BCQ_4664, MetaCyc_GJ7M_3662_MONOMER, MetaCyc_GJ7M_4652_MONOMER, BCQ_3670, BCQ_0687, BCQ_3668, MetaCyc_GJ7M_675_MONOMER, MetaCyc_GJ7M_3656_MONOMER, BCQ_3592, BCQ_0115, BCQ_0116, BCQ_0150, BCQ_3655, BCQ_5180, BCQ_1584, MetaCyc_GJ7M_1571_MONOMER, BCQ_5179, MetaCyc_GJ7M_5166_MONOMER, BCQ_3677, BCQ_5155, MetaCyc_GJ7M_3665_MONOMER, MetaCyc_GJ7M_5142_MONOMER, BCQ_2826, BCQ_2880, BCQ_4164, MetaCyc_GJ7M_2608_MONOMER, MetaCyc_GJ7M_2813_MONOMER, MetaCyc_GJ7M_2867_MONOMER, MetaCyc_GJ7M_4152_MONOMER, BCQ_2964, BCQ_3891, BCQ_1890, BCQ_2691, BCQ_3435, BCQ_4087, MetaCyc_GJ7M_1877_MONOMER, MetaCyc_GJ7M_3422_MONOMER, MetaCyc_GJ7M_4075_MONOMER, BCQ_1889, BCQ_3876, BCQ_0424, BCQ_1564, BCQ_4748, BCQ_4979, MetaCyc_GJ7M_414_MONOMER, MetaCyc_GJ7M_1551_MONOMER, MetaCyc_GJ7M_4735_MONOMER, BCQ_3396, BCQ_0002, BCQ_0025, BCQ_0038, BCQ_2544, BCQ_3405, BCQ_3602, BCQ_4109, BCQ_4390, BCQ_4408, BCQ_PI001, BCQ_PT05, BCQ_0021, BCQ_4112, BCQ_4923, BCQ_4285, BCQ_0037, BCQ_5171, MetaCyc_GJ7M_2612_MONOMER, MetaCyc_GJ7M_5158_MONOMER, BCQ_1533, BCQ_3877, MetaCyc_GJ7M_1876_MONOMER, MetaCyc_GJ7M_3864_MONOMER, BCQ_2174, MetaCyc_GJ7M_2161_MONOMER, MetaCyc_GJ7M_35_MONOMER, BCQ_3669, MetaCyc_GJ7M_3657_MONOMER, BCQ_3491, BCQ_3913, MetaCyc_GJ7M_3658_MONOMER, MetaCyc_GJ7M_3659_MONOMER, MetaCyc_GJ7M_2999_MONOMER, MetaCyc_GJ7M_1254_MONOMER, MetaCyc_GJ7M_2300_MONOMER, MetaCyc_GJ7M_4507_MONOMER, MetaCyc_GJ7M_4273_MONOMER

Subsystem: Pyrimidine metabolism